Glycine, serine and threonine metabolism in an organism or community that the file does not name
Subsystem of SRR9275484.asm1 (Gibbons-Lab/2021_microbiome_course_data), a genome-scale metabolic model of an organism or community that the file does not name. It holds 9 reactions and 10 genes.
The model file names no subsystems; reactions are grouped by the subsystem or pathway that their identifiers have in BiGG, VMH, KEGG or MetaCyc, so a group may be only a fragment of its pathway.

reaction | equation | compartment | EC | gene rule | PMID
CHOLD3 | Choline + NADP+ -> Betaine aldehyde + H+ + NADPH | cytosol | - | k141_22_69 | -
BETALDHx: Betaine-aldehyde dehydrogenase | Betaine aldehyde + H2O + NAD+ -> Glycine betaine + 2 H+ + NADH | cytosol | 1.2.1.8 | k141_45_50 | -
DABAAT | L-2,4-Diaminobutanoate + 2-Oxoglutarate + H+ -> L-Aspartate 4-semialdehyde + L-Glutamate | cytosol | 2.6.1.76 | k141_114_23 | -
GCCa: Glycine-cleavage complex | Glycine + H+ + Lipoylprotein S2X -> S Aminomethyldihydrolipoylprotein CH6NS2X + CO2 | cytosol | 1.4.4.2 | k141_26_67 or (k141_26_67 and k141_62_58) or (k141_26_67 and k141_64_14 and k141_73_67) | -
OBDHc: 2-Oxobutanoate dehydrogenase, cytosolic | 2-Oxobutanoate + CoA + NAD+ -> CO2 + NADH + Propanoyl-CoA | cytosol | - | k141_73_67 | -
SERDA | L-Serine -> 2-aminoprop-2-enoate + H2O + H+ | cytosol | - | k141_70_179 | -
APDH | 2-aminoprop-2-enoate + H2O + H+ -> Ammonium + Pyruvate | cytosol | - | - | -
SERR: Serine racemase | L-Serine <-> D-Serine | cytosol | 5.1.1.10, 5.1.1.18 | k141_45_74 | -
SER_AL: L-serine ammonia-lyase | L-Serine -> H+ + Ammonia + Pyruvate | cytosol | 4.3.1.15, 4.3.1.17, 4.3.1.19 | k141_87_48 | -